Metabolic pathways - Cellulophaga baltica 18 (part 3 of 7)
KEGG pathway cbat01100
Organism: Cellulophaga baltica 18 (Prokaryotes > Bacteria > Bacteroidota > Cellulophaga)
Derived from the reference map by orthology, which does not show that the pathway is active here.

GDP-Man biosynthesis, Fru-6P => GDP-Man (module M01000, complete in this genome)
3) D-Mannose 1-phosphate <=> GDP-mannose. GTP + D-Mannose 1-phosphate <=> Diphosphate + GDP-mannose (R00885, EC 2.7.7.13). Catalysed by mannose-1-phosphate guanylyltransferase: M666_01645.

GABA biosynthesis, eukaryotes, putrescine => GABA (module M00135, complete in this genome)
1) Putrescine <=> N-Acetylputrescine. Reaction R01156. No gene is listed for this step.
2) N-Acetylputrescine <=> N4-Acetylaminobutanal. N-Acetylputrescine + H2O + Oxygen <=> N4-Acetylaminobutanal + Ammonia + Hydrogen peroxide (R04025, EC 1.4.3.4). Catalysed by monoamine oxidase: M666_04535.
3) N4-Acetylaminobutanal <=> 4-Acetamidobutanoate. N4-Acetylaminobutanal + NAD+ + H2O <=> 4-Acetamidobutanoate + NADH + H+ (R05050, EC 1.2.1.3). Catalysed by aldehyde dehydrogenase (NAD+): M666_14905.
4) 4-Acetamidobutanoate <=> 4-Aminobutanoate. Reaction R01987. No gene is listed for this step.

Phosphate acetyltransferase-acetate kinase pathway, acetyl-CoA => acetate (module M00579, complete in this genome)
1) Acetyl-CoA <=> Acetyl phosphate. Acetyl-CoA + Orthophosphate <=> CoA + Acetyl phosphate (R00230, EC 2.3.1.8). Catalysed by phosphate acetyltransferase: M666_11875.
2) Acetyl phosphate <=> Acetate. ATP + Acetate <=> ADP + Acetyl phosphate (R00315, EC 2.7.2.1). Catalysed by acetate kinase: M666_11870.

GDP-L-Fuc biosynthesis, GDP-Man => GDP-L-Fuc (module M01016, complete in this genome)
1) GDP-mannose <=> GDP-4-dehydro-6-deoxy-D-mannose. GDP-mannose <=> GDP-4-dehydro-6-deoxy-D-mannose + H2O (R00888, EC 4.2.1.47). Catalysed by GDPmannose 4,6-dehydratase: M666_03410.
2) GDP-4-dehydro-6-deoxy-D-mannose <=> GDP-L-fucose. GDP-L-fucose + NADP+ <=> GDP-4-dehydro-6-deoxy-D-mannose + NADPH + H+ (R05692, EC 1.1.1.271). Catalysed by GDP-L-fucose synthase: M666_03415.

UDP-GlcA/GalA biosynthesis, UDP-Glc => UDP-GlcA => UDP-GalA (module M00999, complete in this genome)
1) UDP-glucose <=> UDP-glucuronate. UDP-glucose + H2O + 2 NAD+ <=> UDP-glucuronate + 2 NADH + 2 H+ (R00286, EC 1.1.1.22). Catalysed by UDPglucose 6-dehydrogenase: M666_12335.
2) UDP-glucuronate <=> UDP-D-galacturonate (R01385, EC 5.1.3.6). Catalysed by UDP-glucuronate 4-epimerase: M666_12330.

beta-Oxidation (module M00087, partly present)
1) Palmitoyl-CoA <=> trans-Hexadec-2-enoyl-CoA. Palmitoyl-CoA + FAD <=> trans-Hexadec-2-enoyl-CoA + FADH2 (R01279, EC 1.3.3.6). Catalysed by acyl-CoA oxidase: M666_07655.
2) trans-Hexadec-2-enoyl-CoA <=> (S)-3-Hydroxyhexadecanoyl-CoA. Reaction R04738. No gene is listed for this step.
3) (S)-3-Hydroxyhexadecanoyl-CoA <=> 3-Oxopalmitoyl-CoA. (S)-3-Hydroxyhexadecanoyl-CoA + NAD+ <=> 3-Oxopalmitoyl-CoA + NADH + H+ (R04737, EC 1.1.1.35). Catalysed by 3-hydroxyacyl-CoA dehydrogenase: M666_18275.
4) 3-Oxopalmitoyl-CoA <=> Tetradecanoyl-CoA + Acetyl-CoA. Tetradecanoyl-CoA + Acetyl-CoA <=> CoA + 3-Oxopalmitoyl-CoA (R03991, EC 2.3.1.16). Catalysed by acetyl-CoA acyltransferase: M666_18280.
5) Tetradecanoyl-CoA <=> trans-Tetradec-2-enoyl-CoA. Tetradecanoyl-CoA + FAD <=> trans-Tetradec-2-enoyl-CoA + FADH2 (R03990, EC 1.3.3.6). Catalysed by acyl-CoA oxidase: M666_07655.
6) trans-Tetradec-2-enoyl-CoA <=> (S)-3-Hydroxytetradecanoyl-CoA. Reaction R04740. No gene is listed for this step.
7) (S)-3-Hydroxytetradecanoyl-CoA <=> 3-Oxotetradecanoyl-CoA. (S)-3-Hydroxytetradecanoyl-CoA + NAD+ <=> 3-Oxotetradecanoyl-CoA + NADH (R04739, EC 1.1.1.35). Catalysed by 3-hydroxyacyl-CoA dehydrogenase: M666_18275.
8) 3-Oxotetradecanoyl-CoA <=> Lauroyl-CoA + Acetyl-CoA. Lauroyl-CoA + Acetyl-CoA <=> CoA + 3-Oxotetradecanoyl-CoA (R03858, EC 2.3.1.16). Catalysed by acetyl-CoA acyltransferase: M666_18280.
9) Lauroyl-CoA <=> 2-trans-Dodecenoyl-CoA. Lauroyl-CoA + FAD <=> 2-trans-Dodecenoyl-CoA + FADH2 (R03857, EC 1.3.3.6). Catalysed by acyl-CoA oxidase: M666_07655.
10) 2-trans-Dodecenoyl-CoA <=> (S)-3-Hydroxydodecanoyl-CoA. Reaction R04170. No gene is listed for this step.
11) (S)-3-Hydroxydodecanoyl-CoA <=> 3-Oxododecanoyl-CoA. (S)-3-Hydroxydodecanoyl-CoA + NAD+ <=> 3-Oxododecanoyl-CoA + NADH + H+ (R04741, EC 1.1.1.35). Catalysed by 3-hydroxyacyl-CoA dehydrogenase: M666_18275.
12) 3-Oxododecanoyl-CoA <=> Decanoyl-CoA + Acetyl-CoA. Decanoyl-CoA + Acetyl-CoA <=> CoA + 3-Oxododecanoyl-CoA (R04742, EC 2.3.1.16). Catalysed by acetyl-CoA acyltransferase: M666_18280.
13) Decanoyl-CoA <=> trans-Dec-2-enoyl-CoA. Decanoyl-CoA + FAD <=> trans-Dec-2-enoyl-CoA + FADH2 (R04754, EC 1.3.3.6). Catalysed by acyl-CoA oxidase: M666_07655.
14) trans-Dec-2-enoyl-CoA <=> (S)-Hydroxydecanoyl-CoA. Reaction R04744. No gene is listed for this step.
15) (S)-Hydroxydecanoyl-CoA <=> 3-Oxodecanoyl-CoA. (S)-Hydroxydecanoyl-CoA + NAD+ <=> 3-Oxodecanoyl-CoA + NADH + H+ (R04743, EC 1.1.1.35). Catalysed by 3-hydroxyacyl-CoA dehydrogenase: M666_18275.
16) 3-Oxodecanoyl-CoA <=> Octanoyl-CoA + Acetyl-CoA. Octanoyl-CoA + Acetyl-CoA <=> CoA + 3-Oxodecanoyl-CoA (R03778, EC 2.3.1.16). Catalysed by acetyl-CoA acyltransferase: M666_18280.
17) Octanoyl-CoA <=> trans-Oct-2-enoyl-CoA. Octanoyl-CoA + FAD <=> trans-Oct-2-enoyl-CoA + FADH2 (R03777, EC 1.3.3.6). Catalysed by acyl-CoA oxidase: M666_07655.
18) trans-Oct-2-enoyl-CoA <=> (S)-3-Hydroxyoctanoyl-CoA. Reaction R04746. No gene is listed for this step.
19) (S)-3-Hydroxyoctanoyl-CoA <=> 3-Oxooctanoyl-CoA. (S)-3-Hydroxyoctanoyl-CoA + NAD+ <=> 3-Oxooctanoyl-CoA + NADH + H+ (R04745, EC 1.1.1.35). Catalysed by 3-hydroxyacyl-CoA dehydrogenase: M666_18275.
20) 3-Oxooctanoyl-CoA <=> Hexanoyl-CoA + Acetyl-CoA. Hexanoyl-CoA + Acetyl-CoA <=> CoA + 3-Oxooctanoyl-CoA (R04747, EC 2.3.1.16). Catalysed by acetyl-CoA acyltransferase: M666_18280.
21) Hexanoyl-CoA <=> trans-Hex-2-enoyl-CoA. Hexanoyl-CoA + FAD <=> trans-Hex-2-enoyl-CoA + FADH2 (R04751, EC 1.3.3.6). Catalysed by acyl-CoA oxidase: M666_07655.
22) trans-Hex-2-enoyl-CoA <=> (S)-Hydroxyhexanoyl-CoA. Reaction R04749. No gene is listed for this step.
23) (S)-Hydroxyhexanoyl-CoA <=> 3-Oxohexanoyl-CoA. (S)-Hydroxyhexanoyl-CoA + NAD+ <=> 3-Oxohexanoyl-CoA + NADH + H+ (R04748, EC 1.1.1.35). Catalysed by 3-hydroxyacyl-CoA dehydrogenase: M666_18275.
24) 3-Oxohexanoyl-CoA <=> Butanoyl-CoA + Acetyl-CoA. Acetyl-CoA + Butanoyl-CoA <=> CoA + 3-Oxohexanoyl-CoA (R01177, EC 2.3.1.16, 2.3.1.9). Catalysed by acetyl-CoA C-acetyltransferase: M666_11665; acetyl-CoA acyltransferase: M666_18280.
25) Butanoyl-CoA <=> Crotonoyl-CoA. Butanoyl-CoA + FAD <=> FADH2 + Crotonoyl-CoA (R01175, EC 1.3.3.6). Catalysed by acyl-CoA oxidase: M666_07655.
26) Crotonoyl-CoA <=> (S)-3-Hydroxybutanoyl-CoA. (S)-3-Hydroxybutanoyl-CoA <=> Crotonoyl-CoA + H2O (R03026, EC 4.2.1.150). Catalysed by short-chain-enoyl-CoA hydratase: M666_05980.
27) (S)-3-Hydroxybutanoyl-CoA <=> Acetoacetyl-CoA. (S)-3-Hydroxybutanoyl-CoA + NAD+ <=> Acetoacetyl-CoA + NADH + H+ (R01975, EC 1.1.1.35). Catalysed by 3-hydroxyacyl-CoA dehydrogenase: M666_18275.
28) Acetoacetyl-CoA <=> Acetyl-CoA. 2 Acetyl-CoA <=> CoA + Acetoacetyl-CoA (R00238, EC 2.3.1.16, 2.3.1.9). Catalysed by acetyl-CoA C-acetyltransferase: M666_11665; acetyl-CoA acyltransferase: M666_18280.

Tetrahydrofolate biosynthesis, GTP => THF (module M00126, partly present)
1) GTP <=> Formamidopyrimidine nucleoside triphosphate. GTP + H2O <=> Formamidopyrimidine nucleoside triphosphate (R00428, EC 3.5.4.16). Catalysed by GTP cyclohydrolase IA: M666_00370, M666_14040.
2) Formamidopyrimidine nucleoside triphosphate <=> 2,5-Diaminopyrimidine nucleoside triphosphate. Formamidopyrimidine nucleoside triphosphate + H2O <=> 2,5-Diaminopyrimidine nucleoside triphosphate + Formate (R05046, EC 3.5.4.16). Catalysed by GTP cyclohydrolase IA: M666_00370, M666_14040.
3) 2,5-Diaminopyrimidine nucleoside triphosphate <=> 2,5-Diamino-6-(5'-triphosphoryl-3',4'-trihydroxy-2'-oxopentyl)-amino-4-oxopyrimidine (R05048, EC 3.5.4.16). Catalysed by GTP cyclohydrolase IA: M666_00370, M666_14040.
4) 2,5-Diamino-6-(5'-triphosphoryl-3',4'-trihydroxy-2'-oxopentyl)-amino-4-oxopyrimidine <=> 7,8-Dihydroneopterin 3'-triphosphate. 7,8-Dihydroneopterin 3'-triphosphate + H2O <=> 2,5-Diamino-6-(5'-triphosphoryl-3',4'-trihydroxy-2'-oxopentyl)-amino-4-oxopyrimidine (R04639, EC 3.5.4.16). Catalysed by GTP cyclohydrolase IA: M666_00370, M666_14040.
5) 7,8-Dihydroneopterin 3'-triphosphate <=> Dihydroneopterin phosphate. Reaction R04638. No gene is listed for this step.
6) Dihydroneopterin phosphate <=> 7,8-Dihydroneopterin. Reaction R04621. No gene is listed for this step.
* Alternative to steps 5-6: 7,8-Dihydroneopterin 3'-triphosphate <=> 7,8-Dihydroneopterin. 7,8-Dihydroneopterin 3'-triphosphate + 3 H2O <=> 7,8-Dihydroneopterin + 3 Orthophosphate (R04620, EC 3.1.3.1). Catalysed by alkaline phosphatase: M666_13465; alkaline phosphatase D: M666_11015, M666_15405.
7) 7,8-Dihydroneopterin <=> 6-(Hydroxymethyl)-7,8-dihydropterin. 7,8-Dihydroneopterin <=> Glycolaldehyde + 6-(Hydroxymethyl)-7,8-dihydropterin (R03504, EC 4.1.2.25). Catalysed by 7,8-dihydroneopterin aldolase/epimerase/oxygenase: M666_05120.
8) 6-(Hydroxymethyl)-7,8-dihydropterin <=> 6-Hydroxymethyl-7,8-dihydropterin diphosphate. Reaction R03503. No gene is listed for this step.
9) From the product of step 7: 6-(Hydroxymethyl)-7,8-dihydropterin <=> Dihydropteroate. 6-(Hydroxymethyl)-7,8-dihydropterin + 4-Aminobenzoate <=> Dihydropteroate + H2O (R03066, EC 2.5.1.15). Catalysed by dihydropteroate synthase: M666_00280.
10) From the product of step 8: 6-Hydroxymethyl-7,8-dihydropterin diphosphate <=> Dihydropteroate. 6-Hydroxymethyl-7,8-dihydropterin diphosphate + 4-Aminobenzoate <=> Diphosphate + Dihydropteroate (R03067, EC 2.5.1.15). Catalysed by dihydropteroate synthase: M666_00280.
11) Dihydropteroate <=> Dihydrofolate. ATP + Dihydropteroate + L-Glutamate <=> ADP + Orthophosphate + Dihydrofolate (R02237, EC 6.3.2.12, 6.3.2.17). Catalysed by dihydrofolate synthase / folylpolyglutamate synthase: M666_01705.
12) Dihydrofolate <=> Tetrahydrofolate. Tetrahydrofolate + NAD+ <=> Dihydrofolate + NADH + H+ (R00936, EC 1.5.1.3). Catalysed by dihydrofolate reductase: M666_08035. Alternatively: Tetrahydrofolate + NADP+ <=> Dihydrofolate + NADPH + H+ (R00939, EC 1.5.1.3). Catalysed by dihydrofolate reductase: M666_08035.

KDO2-lipid A biosynthesis, Raetz pathway, LpxL-LpxM type (module M00060, partly present)
1) UDP-N-acetyl-alpha-D-glucosamine <=> UDP-3-O-(3-hydroxytetradecanoyl)-N-acetylglucosamine. (3R)-3-Hydroxytetradecanoyl-[acyl-carrier protein] + UDP-N-acetyl-alpha-D-glucosamine <=> Acyl-carrier protein + UDP-3-O-(3-hydroxytetradecanoyl)-N-acetylglucosamine (R04567, EC 2.3.1.129). Catalysed by UDP-N-acetylglucosamine acyltransferase: M666_17200.
2) UDP-3-O-(3-hydroxytetradecanoyl)-N-acetylglucosamine <=> UDP-3-O-(3-hydroxytetradecanoyl)-D-glucosamine. UDP-3-O-(3-hydroxytetradecanoyl)-N-acetylglucosamine + H2O <=> UDP-3-O-(3-hydroxytetradecanoyl)-D-glucosamine + Acetate (R04587, EC 3.5.1.108). Catalysed by UDP-3-O-[3-hydroxymyristoyl] N-acetylglucosamine deacetylase / 3-hydroxyacyl-[acyl-carrier-protein] dehydratase: M666_17205.
3) UDP-3-O-(3-hydroxytetradecanoyl)-D-glucosamine <=> UDP-2,3-bis(3-hydroxytetradecanoyl)glucosamine. UDP-3-O-(3-hydroxytetradecanoyl)-D-glucosamine + (3R)-3-Hydroxytetradecanoyl-[acyl-carrier protein] <=> UDP-2,3-bis(3-hydroxytetradecanoyl)glucosamine + Acyl-carrier protein (R04550, EC 2.3.1.191). Catalysed by UDP-3-O-[3-hydroxymyristoyl] glucosamine N-acyltransferase: M666_16905, M666_17190, M666_17210.
4) UDP-2,3-bis(3-hydroxytetradecanoyl)glucosamine <=> Lipid X. UDP-2,3-bis(3-hydroxytetradecanoyl)glucosamine + H2O <=> UMP + Lipid X (R04549, EC 3.6.1.54). Catalysed by UDP-2,3-diacylglucosamine hydrolase: M666_04290.
5) UDP-2,3-bis(3-hydroxytetradecanoyl)glucosamine + Lipid X <=> Lipid A disaccharide. UDP-2,3-bis(3-hydroxytetradecanoyl)glucosamine + Lipid X <=> UDP + Lipid A disaccharide (R04606, EC 2.4.1.182). Catalysed by lipid-A-disaccharide synthase: M666_02420.
6) Lipid A disaccharide <=> 2,3,2'3'-Tetrakis(3-hydroxytetradecanoyl)-D-glucosaminyl-1,6-beta-D-glucosamine 1,4'-bisphosphate. ATP + Lipid A disaccharide <=> ADP + 2,3,2'3'-Tetrakis(3-hydroxytetradecanoyl)-D-glucosaminyl-1,6-beta-D-glucosamine 1,4'-bisphosphate (R04657, EC 2.7.1.130). Catalysed by tetraacyldisaccharide 4'-kinase: M666_08835.
7) 2,3,2'3'-Tetrakis(3-hydroxytetradecanoyl)-D-glucosaminyl-1,6-beta-D-glucosamine 1,4'-bisphosphate <=> 3-Deoxy-D-manno-octulosonyl-lipid IV(A). 2,3,2'3'-Tetrakis(3-hydroxytetradecanoyl)-D-glucosaminyl-1,6-beta-D-glucosamine 1,4'-bisphosphate + CMP-3-deoxy-D-manno-octulosonate <=> 3-Deoxy-D-manno-octulosonyl-lipid IV(A) + CMP (R04658, EC 2.4.99.12). Catalysed by 3-deoxy-D-manno-octulosonic-acid transferase: M666_07410.
8) 3-Deoxy-D-manno-octulosonyl-lipid IV(A) <=> KDO2-lipid IVA. 3-Deoxy-D-manno-octulosonyl-lipid IV(A) + CMP-3-deoxy-D-manno-octulosonate <=> KDO2-lipid IVA + CMP (R05074, EC 2.4.99.13). Catalysed by 3-deoxy-D-manno-octulosonic-acid transferase: M666_07410.
9) KDO2-lipid IVA <=> Lauroyl-KDO2-lipid IV(A). Dodecanoyl-[acyl-carrier protein] + KDO2-lipid IVA <=> Lauroyl-KDO2-lipid IV(A) + Acyl-carrier protein (R05146, EC 2.3.1.241). Catalysed by Kdo2-lipid IVA lauroyltransferase/acyltransferase: M666_15510.
10) Lauroyl-KDO2-lipid IV(A) <=> KDO2-lipid A. Reaction R05075. No gene is listed for this step.

Lysine biosynthesis, succinyl-DAP pathway, aspartate => lysine (module M00016, partly present)
1) L-Aspartate <=> 4-Phospho-L-aspartate. Reaction R00480 (M666_06790, M666_08140, M666_11625), as in step 1 of module M00527.
2) 4-Phospho-L-aspartate <=> L-Aspartate 4-semialdehyde. Reaction R02291 (M666_04365), as in step 2 of module M00527.
3) L-Aspartate 4-semialdehyde <=> (2S,4S)-4-Hydroxy-2,3,4,5-tetrahydrodipicolinate. Reaction R10147 (M666_17680), as in step 3 of module M00527.
4) (2S,4S)-4-Hydroxy-2,3,4,5-tetrahydrodipicolinate <=> 2,3,4,5-Tetrahydrodipicolinate. Reaction R04198 (M666_11110), as in step 4 of module M00527. Alternatively: Reaction R04199 (M666_11110), as in step 4 of module M00527.
5) 2,3,4,5-Tetrahydrodipicolinate <=> N-Succinyl-2-L-amino-6-oxoheptanedioate. Succinyl-CoA + 2,3,4,5-Tetrahydrodipicolinate + H2O <=> CoA + N-Succinyl-2-L-amino-6-oxoheptanedioate (R04365, EC 2.3.1.117). Catalysed by 2,3,4,5-tetrahydropyridine-2,6-dicarboxylate N-succinyltransferase: M666_18905.
6) N-Succinyl-2-L-amino-6-oxoheptanedioate <=> N-Succinyl-LL-2,6-diaminoheptanedioate. N-Succinyl-LL-2,6-diaminoheptanedioate + 2-Oxoglutarate <=> N-Succinyl-2-L-amino-6-oxoheptanedioate + L-Glutamate (R04475, EC 2.6.1.17). Catalysed by acetylornithine/N-succinyldiaminopimelate aminotransferase: M666_02640, M666_10890.
7) N-Succinyl-LL-2,6-diaminoheptanedioate <=> LL-2,6-Diaminoheptanedioate. Reaction R02734. No gene is listed for this step.
8) LL-2,6-Diaminoheptanedioate <=> meso-2,6-Diaminoheptanedioate. Reaction R02735 (M666_17805), as in step 6 of module M00527.
9) meso-2,6-Diaminoheptanedioate <=> L-Lysine. Reaction R00451 (M666_19040), as in step 7 of module M00527.

Reductive citrate cycle (Arnon-Buchanan cycle) (module M00173, partly present)
1) Acetyl-CoA <=> Pyruvate. Reaction R01196 or R10866. No gene is listed for this step.
2) Pyruvate <=> Phosphoenolpyruvate. Reaction R00199 or R00206. No gene is listed for this step.
3) Phosphoenolpyruvate <=> Oxaloacetate. Orthophosphate + Oxaloacetate <=> H2O + Phosphoenolpyruvate + CO2 (R00345, EC 4.1.1.31). Catalysed by phosphoenolpyruvate carboxylase: M666_09030.
* Alternative to steps 2-3: Pyruvate <=> Oxaloacetate. ATP + Pyruvate + HCO3- <=> ADP + Orthophosphate + Oxaloacetate (R00344, EC 6.4.1.1). Catalysed by pyruvate carboxylase: M666_09025.
4) Oxaloacetate <=> (S)-Malate. Reaction R00342 (M666_00410), as in step 10 of module M00009.
5) (S)-Malate <=> Fumarate. Reaction R01082 (fumC), as in step 9 of module M00009.
6) Fumarate <=> Succinate. Reaction R02164 (sdhA, M666_05620, M666_05630), as in step 8 of module M00009.
7) Succinate <=> Succinyl-CoA. Reaction R00405 (M666_17185, sucC), as in step 7 of module M00009.
8) Succinyl-CoA <=> 2-Oxoglutarate. Reaction R01197. No gene is listed for this step.
9) 2-Oxoglutarate <=> Isocitrate. Reaction R00267 (M666_17835), as in step 3 of module M00009.
10) Isocitrate <=> cis-Aconitate. Reaction R01900 (M666_09490, M666_09485), as in step 2 of module M00009.
11) cis-Aconitate <=> Citrate. Reaction R01325 (M666_09490, M666_09485), as in step 2 of module M00009.
12) Citrate <=> (3S)-Citryl-CoA. Reaction R01322. No gene is listed for this step.
13) (3S)-Citryl-CoA <=> Oxaloacetate + Acetyl-CoA. Reaction R00354. No gene is listed for this step.

Riboflavin biosynthesis, plants and bacteria, GTP => riboflavin/FMN/FAD (module M00125, partly present)
1) GTP <=> 2,5-Diamino-6-(5-phospho-D-ribosylamino)pyrimidin-4(3H)-one. GTP + 4 H2O <=> Formate + 2,5-Diamino-6-(5-phospho-D-ribosylamino)pyrimidin-4(3H)-one + 2 Orthophosphate (R00425, EC 3.5.4.25). Catalysed by 3,4-dihydroxy 2-butanone 4-phosphate synthase / GTP cyclohydrolase II: M666_14730.
2) 2,5-Diamino-6-(5-phospho-D-ribosylamino)pyrimidin-4(3H)-one <=> 5-Amino-6-(5'-phosphoribosylamino)uracil. 2,5-Diamino-6-(5-phospho-D-ribosylamino)pyrimidin-4(3H)-one + H2O <=> 5-Amino-6-(5'-phosphoribosylamino)uracil + Ammonia (R03459, EC 3.5.4.26). Catalysed by diaminohydroxyphosphoribosylaminopyrimidine deaminase / 5-amino-6-(5-phosphoribosylamino)uracil reductase: M666_17750.
3) 5-Amino-6-(5'-phosphoribosylamino)uracil <=> 5-Amino-6-(5'-phospho-D-ribitylamino)uracil. 5-Amino-6-(5'-phospho-D-ribitylamino)uracil + NADP+ <=> 5-Amino-6-(5'-phosphoribosylamino)uracil + NADPH + H+ (R03458, EC 1.1.1.193). Catalysed by diaminohydroxyphosphoribosylaminopyrimidine deaminase / 5-amino-6-(5-phosphoribosylamino)uracil reductase: M666_17750.
4) 5-Amino-6-(5'-phospho-D-ribitylamino)uracil <=> 5-Amino-6-(1-D-ribitylamino)uracil. Reaction R07280. No gene is listed for this step.
5) New starting compound: D-Ribulose 5-phosphate <=> L-3,4-Dihydroxybutan-2-one 4-phosphate. D-Ribulose 5-phosphate <=> L-3,4-Dihydroxybutan-2-one 4-phosphate + Formate (R07281, EC 4.1.99.12). Catalysed by 3,4-dihydroxy 2-butanone 4-phosphate synthase: M666_14515; 3,4-dihydroxy 2-butanone 4-phosphate synthase / GTP cyclohydrolase II: M666_14730.
6) 5-Amino-6-(1-D-ribitylamino)uracil + L-3,4-Dihydroxybutan-2-one 4-phosphate <=> 6,7-Dimethyl-8-(D-ribityl)lumazine. 5-Amino-6-(1-D-ribitylamino)uracil + L-3,4-Dihydroxybutan-2-one 4-phosphate <=> 6,7-Dimethyl-8-(D-ribityl)lumazine + 2 H2O + Orthophosphate (R04457, EC 2.5.1.78). Catalysed by 6,7-dimethyl-8-ribityllumazine synthase: M666_11065.
7) 6,7-Dimethyl-8-(D-ribityl)lumazine <=> Riboflavin. 2 6,7-Dimethyl-8-(D-ribityl)lumazine <=> Riboflavin + 5-Amino-6-(1-D-ribitylamino)uracil (R00066, EC 2.5.1.9). Catalysed by riboflavin synthase: M666_04470.
8) Riboflavin <=> FMN. ATP + Riboflavin <=> ADP + FMN (R00549, EC 2.7.1.26). Catalysed by riboflavin kinase / FMN adenylyltransferase: M666_06870.
9) FMN <=> FAD. ATP + FMN <=> Diphosphate + FAD (R00161, EC 2.7.7.2). Catalysed by riboflavin kinase / FMN adenylyltransferase: M666_06870.

Menaquinone biosynthesis, chorismate (+ polyprenyl-PP) => menaquinol (module M00116, partly present)
1) Chorismate <=> Isochorismate (R01717, EC 5.4.4.2). Catalysed by isochorismate synthase: M666_13685.
2) Isochorismate <=> 2-Succinyl-5-enolpyruvyl-6-hydroxy-3-cyclohexene-1-carboxylate. Isochorismate + 2-Oxoglutarate <=> 2-Succinyl-5-enolpyruvyl-6-hydroxy-3-cyclohexene-1-carboxylate + CO2 (R08165, EC 2.2.1.9). Catalysed by 2-succinyl-5-enolpyruvyl-6-hydroxy-3-cyclohexene-1-carboxylate synthase: M666_13690.
3) 2-Succinyl-5-enolpyruvyl-6-hydroxy-3-cyclohexene-1-carboxylate <=> (1R,6R)-6-Hydroxy-2-succinylcyclohexa-2,4-diene-1-carboxylate. Reaction R08166. No gene is listed for this step.
4) (1R,6R)-6-Hydroxy-2-succinylcyclohexa-2,4-diene-1-carboxylate <=> 2-Succinylbenzoate. 2-Succinylbenzoate + H2O <=> (1R,6R)-6-Hydroxy-2-succinylcyclohexa-2,4-diene-1-carboxylate (R04031, EC 4.2.1.113). Catalysed by o-succinylbenzoate synthase: M666_13735.
5) 2-Succinylbenzoate <=> 2-Succinylbenzoyl-CoA. ATP + 2-Succinylbenzoate + CoA <=> AMP + Diphosphate + 2-Succinylbenzoyl-CoA (R04030, EC 6.2.1.26). Catalysed by o-succinylbenzoate---CoA ligase: M666_13745.
6) 2-Succinylbenzoyl-CoA <=> 1,4-Dihydroxy-2-naphthoyl-CoA. 2-Succinylbenzoyl-CoA <=> 1,4-Dihydroxy-2-naphthoyl-CoA + H2O (R07263, EC 4.1.3.36). Catalysed by naphthoate synthase: M666_16975.
7) 1,4-Dihydroxy-2-naphthoyl-CoA <=> 1,4-Dihydroxy-2-naphthoate. 1,4-Dihydroxy-2-naphthoyl-CoA + H2O <=> 1,4-Dihydroxy-2-naphthoate + CoA (R07262, EC 3.1.2.28). Catalysed by 1,4-dihydroxy-2-naphthoyl-CoA hydrolase: M666_13680.
8) 1,4-Dihydroxy-2-naphthoate + all-trans-Polyprenyl diphosphate <=> Demethylmenaquinol. all-trans-Polyprenyl diphosphate + 1,4-Dihydroxy-2-naphthoate <=> Demethylmenaquinol + Diphosphate + CO2 (R10757, EC 2.5.1.74). Catalysed by 1,4-dihydroxy-2-naphthoate polyprenyltransferase: M666_13710.
9) Demethylmenaquinol <=> Menaquinol. Demethylmenaquinol + S-Adenosyl-L-methionine <=> Menaquinol + S-Adenosyl-L-homocysteine (R09736, EC 2.1.1.163). Catalysed by demethylmenaquinone methyltransferase / 2-methoxy-6-polyprenyl-1,4-benzoquinol methylase: M666_08585.

Methionine biosynthesis, aspartate => homoserine => methionine (module M00017, partly present)
1) L-Aspartate <=> 4-Phospho-L-aspartate. Reaction R00480 (M666_06790, M666_08140, M666_11625), as in step 1 of module M00527.
2) 4-Phospho-L-aspartate <=> L-Aspartate 4-semialdehyde. Reaction R02291 (M666_04365), as in step 2 of module M00527.
3) L-Aspartate 4-semialdehyde <=> L-Homoserine. Reaction R01773 (M666_08140, M666_11625), as in step 3 of module M00018. Alternatively: Reaction R01775 (M666_08140, M666_11625), as in step 3 of module M00018.
4) L-Homoserine <=> O-Succinyl-L-homoserine. Reaction R01777. No gene is listed for this step.
5) O-Succinyl-L-homoserine <=> L-Cystathionine. Reaction R03260. No gene is listed for this step.
6) From the product of step 3: L-Homoserine <=> O-Phospho-L-homoserine. Reaction R01771 (M666_11620), as in step 4 of module M00018.
7) O-Phospho-L-homoserine <=> L-Cystathionine. Reaction R13363. No gene is listed for this step.
8) L-Cystathionine <=> L-Homocysteine. L-Cystathionine + H2O <=> L-Homocysteine + Ammonia + Pyruvate (R01286, EC 4.4.1.13). Catalysed by cysteine-S-conjugate beta-lyase: M666_13545.
9) L-Homocysteine <=> L-Methionine. 5-Methyltetrahydrofolate + L-Homocysteine <=> Tetrahydrofolate + L-Methionine (R00946, EC 2.1.1.13). Catalysed by 5-methyltetrahydrofolate--homocysteine methyltransferase: M666_08200. Alternatively: 5-Methyltetrahydropteroyltri-L-glutamate + L-Homocysteine <=> Tetrahydropteroyltri-L-glutamate + L-Methionine (R04405, EC 2.1.1.14). Catalysed by 5-methyltetrahydropteroyltriglutamate--homocysteine methyltransferase: M666_18610.

Siroheme biosynthesis, glutamyl-tRNA => siroheme (module M00846, partly present)
1) L-Glutamyl-tRNA(Glu) <=> (S)-4-Amino-5-oxopentanoate. Reaction R04109 (M666_05860), as in step 2 of module M00121.
2) (S)-4-Amino-5-oxopentanoate <=> 5-Aminolevulinate. Reaction R02272 (M666_01880), as in step 3 of module M00121.
3) 5-Aminolevulinate <=> Porphobilinogen. Reaction R00036 (M666_05785), as in step 4 of module M00121.
4) Porphobilinogen <=> Hydroxymethylbilane. Reaction R00084 (M666_05855), as in step 5 of module M00121.
5) Hydroxymethylbilane <=> Uroporphyrinogen III. Reaction R03165 (M666_03000), as in step 6 of module M00121.
6) Uroporphyrinogen III <=> Precorrin 2. 2 S-Adenosyl-L-methionine + Uroporphyrinogen III <=> 2 S-Adenosyl-L-homocysteine + Precorrin 2 (R03194, EC 2.1.1.107). Catalysed by uroporphyrin-III C-methyltransferase: M666_04600, M666_08190.
7) Precorrin 2 <=> Sirohydrochlorin. Precorrin 2 + NAD+ <=> Sirohydrochlorin + NADH + H+ (R03947, EC 1.3.1.76). Catalysed by precorrin-2 dehydrogenase: M666_07085.
8) Sirohydrochlorin <=> Siroheme. Reaction R02864. No gene is listed for this step.

NAD biosynthesis, tryptophan => quinolinate => NAD (module M00912, partly present)
1) L-Tryptophan <=> L-Formylkynurenine. L-Tryptophan + Oxygen <=> L-Formylkynurenine (R00678, EC 1.13.11.11). Catalysed by tryptophan 2,3-dioxygenase: M666_03715.
2) L-Formylkynurenine <=> L-Kynurenine. Reaction R01959. No gene is listed for this step.
3) L-Kynurenine <=> 3-Hydroxy-L-kynurenine. L-Kynurenine + Oxygen + NADPH + H+ <=> 3-Hydroxy-L-kynurenine + NADP+ + H2O (R01960, EC 1.14.13.9). Catalysed by kynurenine 3-monooxygenase: M666_08815.
4) 3-Hydroxy-L-kynurenine <=> 3-Hydroxyanthranilate. 3-Hydroxy-L-kynurenine + H2O <=> 3-Hydroxyanthranilate + L-Alanine (R02668, EC 3.7.1.3). Catalysed by kynureninase: M666_08790.
5) 3-Hydroxyanthranilate <=> 2-Amino-3-carboxymuconate semialdehyde. 3-Hydroxyanthranilate + Oxygen <=> 2-Amino-3-carboxymuconate semialdehyde (R02665, EC 1.13.11.6). Catalysed by 3-hydroxyanthranilate 3,4-dioxygenase: M666_03885.
6) 2-Amino-3-carboxymuconate semialdehyde <=> Quinolinate. Quinolinate + H2O <=> 2-Amino-3-carboxymuconate semialdehyde (R04293). Non-enzymatic.
7) Quinolinate <=> Nicotinate D-ribonucleotide. Nicotinate D-ribonucleotide + Diphosphate + CO2 <=> Quinolinate + 5-Phospho-alpha-D-ribose 1-diphosphate (R03348, EC 2.4.2.19). Catalysed by nicotinate-nucleotide pyrophosphorylase (carboxylating): M666_17945.
8) Nicotinate D-ribonucleotide <=> Deamino-NAD+. ATP + Nicotinate D-ribonucleotide <=> Diphosphate + Deamino-NAD+ (R03005, EC 2.7.7.18). Catalysed by nicotinate-nucleotide adenylyltransferase: M666_06140.
9) Deamino-NAD+ <=> NAD+. ATP + Deamino-NAD+ + Ammonia <=> AMP + Diphosphate + NAD+ (R00189, EC 6.3.1.5). Catalysed by NAD+ synthase: M666_08340.

Thiamine biosynthesis, prokaryotes, AIR (+ DXP/tyrosine) => TMP/TPP (module M00127, partly present)
1) Sulfur-carrier protein <=> Adenylyl-[sulfur-carrier protein]. Reaction R07459. No gene is listed for this step.
2) Adenylyl-[sulfur-carrier protein] <=> Thiocarboxy-[sulfur-carrier protein]. Reaction R07461. No gene is listed for this step.
3) New starting compound: L-Tyrosine <=> Iminoglycine. L-Tyrosine + S-Adenosyl-L-methionine + Reduced acceptor <=> Iminoglycine + 4-Cresol + 5'-Deoxyadenosine + L-Methionine + Acceptor (R10246, EC 4.1.99.19). Catalysed by 2-iminoacetate synthase: thiH (M666_10620).
4) 1-Deoxy-D-xylulose 5-phosphate + Iminoglycine + Thiocarboxy-[sulfur-carrier protein] <=> 2-[(2R,5Z)-2-Carboxy-4-methylthiazol-5(2H)-ylidene]ethyl phosphate. 1-Deoxy-D-xylulose 5-phosphate + Iminoglycine + Thiocarboxy-[sulfur-carrier protein] <=> 2-[(2R,5Z)-2-Carboxy-4-methylthiazol-5(2H)-ylidene]ethyl phosphate + Sulfur-carrier protein + 2 H2O (R10247, EC 2.8.1.10). Catalysed by thiazole synthase: M666_10615.
5) 2-[(2R,5Z)-2-Carboxy-4-methylthiazol-5(2H)-ylidene]ethyl phosphate <=> 2-(2-Carboxy-4-methylthiazol-5-yl)ethyl phosphate. Reaction R09977. No gene is listed for this step.
6) New starting compound: Aminoimidazole ribotide <=> 4-Amino-2-methyl-5-(phosphooxymethyl)pyrimidine. Aminoimidazole ribotide + S-Adenosyl-L-methionine <=> 4-Amino-2-methyl-5-(phosphooxymethyl)pyrimidine + 5'-Deoxyadenosine + L-Methionine + Formate + CO (R03472, EC 4.1.99.17). Catalysed by phosphomethylpyrimidine synthase: M666_10600.
7) 4-Amino-2-methyl-5-(phosphooxymethyl)pyrimidine <=> 4-Amino-5-hydroxymethyl-2-methylpyrimidine diphosphate. ATP + 4-Amino-2-methyl-5-(phosphooxymethyl)pyrimidine <=> ADP + 4-Amino-5-hydroxymethyl-2-methylpyrimidine diphosphate (R04509, EC 2.7.4.7). Catalysed by hydroxymethylpyrimidine/phosphomethylpyrimidine kinase: M666_03830.
8) 4-Amino-5-hydroxymethyl-2-methylpyrimidine diphosphate + 2-(2-Carboxy-4-methylthiazol-5-yl)ethyl phosphate <=> Thiamin monophosphate. 4-Amino-5-hydroxymethyl-2-methylpyrimidine diphosphate + 2-(2-Carboxy-4-methylthiazol-5-yl)ethyl phosphate <=> Thiamin monophosphate + Diphosphate + CO2 (R10712, EC 2.5.1.3). Catalysed by thiamine-phosphate pyrophosphorylase: M666_10605, M666_10610.
9) Thiamin monophosphate <=> Thiamin diphosphate. ATP + Thiamin monophosphate <=> ADP + Thiamin diphosphate (R00617, EC 2.7.4.16). Catalysed by thiamine-monophosphate kinase: M666_05690.

De novo pyrimidine biosynthesis, glutamine (+ PRPP) => UMP (module M00051, partly present)
1) L-Glutamine <=> Carbamoyl phosphate. 2 ATP + L-Glutamine + HCO3- + H2O <=> 2 ADP + Orthophosphate + L-Glutamate + Carbamoyl phosphate (R00575, EC 6.3.5.5). Catalysed by carbamoyl-phosphate synthase large subunit: M666_18155; carbamoyl-phosphate synthase small subunit: M666_00880.
2) Carbamoyl phosphate <=> N-Carbamoyl-L-aspartate. Carbamoyl phosphate + L-Aspartate <=> Orthophosphate + N-Carbamoyl-L-aspartate (R01397, EC 2.1.3.2). Catalysed by aspartate carbamoyltransferase catalytic subunit: M666_11460.
3) N-Carbamoyl-L-aspartate <=> (S)-Dihydroorotate. (S)-Dihydroorotate + H2O <=> N-Carbamoyl-L-aspartate (R01993, EC 3.5.2.3). Catalysed by dihydroorotase: M666_02980, M666_13980.
4) (S)-Dihydroorotate <=> Orotate. (S)-Dihydroorotate + Quinone <=> Orotate + Hydroquinone (R01868, EC 1.3.5.2). Catalysed by dihydroorotate dehydrogenase: M666_19110.
5) Orotate + 5-Phospho-alpha-D-ribose 1-diphosphate <=> Orotidine 5'-phosphate. Orotidine 5'-phosphate + Diphosphate <=> Orotate + 5-Phospho-alpha-D-ribose 1-diphosphate (R01870, EC 2.4.2.10). Catalysed by orotate phosphoribosyltransferase: M666_08970.
6) Orotidine 5'-phosphate <=> UMP. Orotidine 5'-phosphate <=> UMP + CO2 (R00965, EC 4.1.1.23). Catalysed by orotidine-5'-phosphate decarboxylase: M666_19355.

Pimeloyl-ACP biosynthesis, BioC-BioH pathway, malonyl-ACP => pimeloyl-ACP (module M00572, partly present)
1) Malonyl-[acyl-carrier protein] <=> Malonyl-[acp] methyl ester. Reaction R09543. No gene is listed for this step.
2) Malonyl-[acp] methyl ester <=> 3-Ketoglutaryl-[acp] methyl ester. Malonyl-[acp] methyl ester + Malonyl-[acyl-carrier protein] <=> 3-Ketoglutaryl-[acp] methyl ester + CO2 + Acyl-carrier protein (R10115, EC 2.3.1.179). Catalysed by 3-oxoacyl-[acyl-carrier-protein] synthase II: M666_04085, M666_10080.
3) 3-Ketoglutaryl-[acp] methyl ester <=> 3-Hydroxyglutaryl-[acp] methyl ester. 3-Ketoglutaryl-[acp] methyl ester + NADPH + H+ <=> 3-Hydroxyglutaryl-[acp] methyl ester + NADP+ (R10116, EC 1.1.1.100). Catalysed by 3-oxoacyl-[acyl-carrier protein] reductase: M666_01140, M666_10700, M666_13110, M666_13490, M666_14470, M666_17180, M666_17415, M666_18095.
4) 3-Hydroxyglutaryl-[acp] methyl ester <=> Enoylglutaryl-[acp] methyl ester. Reaction R10117. No gene is listed for this step.
5) Enoylglutaryl-[acp] methyl ester <=> Glutaryl-[acp] methyl ester. Enoylglutaryl-[acp] methyl ester + NADPH + H+ <=> Glutaryl-[acp] methyl ester + NADP+ (R10118, EC 1.3.1.10). Catalysed by enoyl-[acyl-carrier protein] reductase I: M666_17650.
